Ubiquinone and other terpenoid-quinone biosynthesis - Lactococcus sp. KTH0-1S
KEGG pathway lakt00130
Organism: Lactococcus sp. KTH0-1S (Prokaryotes > Bacteria > Bacilli > Lactococcus)
The steps and any description are KEGG's general ones. This genome's genes are matched to them by orthology.
Only part of this genome's gene assignments is listed here.
Class: Metabolism > Metabolism of cofactors and vitamins

Reactions
* Isochorismate => 2-Succinyl-5-enolpyruvyl-6-hydroxy-3-cyclohexene-1-carboxylate. Isochorismate + 2-Oxoglutarate <=> 2-Succinyl-5-enolpyruvyl-6-hydroxy-3-cyclohexene-1-carboxylate + CO2 (R08165, EC 2.2.1.9). Catalysed by 2-succinyl-5-enolpyruvyl-6-hydroxy-3-cyclohexene-1-carboxylate synthase: menD (ACRYLU_03760).
* (1R,6R)-6-Hydroxy-2-succinylcyclohexa-2,4-diene-1-carboxylate => 2-Succinylbenzoate. 2-Succinylbenzoate + H2O <=> (1R,6R)-6-Hydroxy-2-succinylcyclohexa-2,4-diene-1-carboxylate (R04031, EC 4.2.1.113). Catalysed by o-succinylbenzoate synthase: menC (ACRYLU_03735).
* 2-Succinylbenzoate => 2-Succinylbenzoyl-CoA. ATP + 2-Succinylbenzoate + CoA <=> AMP + Diphosphate + 2-Succinylbenzoyl-CoA (R04030, EC 6.2.1.26). Catalysed by o-succinylbenzoate---CoA ligase: menE (ACRYLU_03740).
* 2-Succinylbenzoyl-CoA <=> 1,4-Dihydroxy-2-naphthoyl-CoA. 2-Succinylbenzoyl-CoA <=> 1,4-Dihydroxy-2-naphthoyl-CoA + H2O (R07263, EC 4.1.3.36). Catalysed by naphthoate synthase: menB (ACRYLU_03745).
